EMBL GEMs Propionibacterium acnes KPA171202: Lipopolysaccharide Biosynthesis / Recycling
Organism: Propionibacterium acnes KPA171202
14 reactions and 1 gene.
The model file names no subsystems; reactions are grouped by the subsystem or pathway that their identifiers have in BiGG, VMH, KEGG or MetaCyc, so a group may be only a fragment of its pathway.

1. 3-deoxy -D-manno-octulosonic -acid 8-phosphate synthase (KDOPS), EC 2.5.1.55
   D-Arabinose 5-phosphate + H2O + Phosphoenolpyruvate -> 3-Deoxy-D-manno-octulosonate 8-phosphate + Phosphate  (cytosol)

2. 3-deoxy-manno-octulosonate-8-phosphatase (KDOPP), EC 3.1.3.45
   H2O + 3-Deoxy-D-manno-octulosonate 8-phosphate -> 3-Deoxy-D-manno-2-octulosonate + Phosphate  (cytosol)

3. UDP-N-acetylglucosamine acyltransferase (UAGAAT), EC 2.3.1.129
   (R)-3-Hydroxytetradecanoyl-[acyl-carrier protein] + UDP-N-acetyl-D-glucosamine <-> Acyl carrier protein + UDP-3-O-(3-hydroxytetradecanoyl)-N-acetylglucosamine  (cytosol)

4. UDP-3-O-acetylglucosamine deacetylase (UHGADA), EC 3.5.1.108
   H2O + UDP-3-O-(3-hydroxytetradecanoyl)-N-acetylglucosamine -> Acetate + UDP-3-O-(3-hydroxytetradecanoyl)-D-glucosamine  (cytosol)

5. UDP-3-O-(3-hydroxymyristoyl)glucosamine acyltransferase (U23GAAT), EC 2.3.1.191
   (R)-3-Hydroxytetradecanoyl-[acyl-carrier protein] + UDP-3-O-(3-hydroxytetradecanoyl)-D-glucosamine -> Acyl carrier protein + H+ + UDP-2,3-bis(3-hydroxytetradecanoyl)glucosamine  (cytosol)

6. Lipid A disaccaride synthase (LPADSS), EC 2.4.1.182
   2,3-Bis(3-hydroxytetradecanoyl)-beta-D-glucosaminyl 1-phosphate + UDP-2,3-bis(3-hydroxytetradecanoyl)glucosamine -> H+ + Lipid A Disaccharide + UDP  (cytosol)

7. Tetraacyldisaccharide 4'kinase (TDSK), EC 2.7.1.130
   ATP + Lipid A Disaccharide -> ADP + H+ + 2,3,2'3'-Tetrakis(beta-hydroxymyristoyl)-D-glucosaminyl-1,6-beta-D-glucosamine 1,4'-bisphosphate  (cytosol)

8. 3-deoxy-D-manno-octulosonic acid transferase (MOAT), EC 2.4.99.12
   CMP-3-deoxy-D-manno-octulosonate + 2,3,2'3'-Tetrakis(beta-hydroxymyristoyl)-D-glucosaminyl-1,6-beta-D-glucosamine 1,4'-bisphosphate -> CMP + H+ + KDO-lipid IV(A)  (cytosol)

9. 3-deoxy-D-manno-octulosonic acid transferase (MOAT2), EC 2.4.99.13
   CMP-3-deoxy-D-manno-octulosonate + KDO-lipid IV(A) -> CMP + H+ + KDO(2)-lipid IV(A)  (cytosol)

10. Endotoxin Synthesis (palmitoleoyl ACP) (EDTXS3)
   Cis-hexadec-9-enoyl-[acyl-carrier protein] (n-C16:1) + KDO(2)-lipid IV(A) -> Acyl carrier protein + KDO(2)-lipid IV(A) with palmitoleoyl  (cytosol)

11. Endotoxin Synthesis (myristoyl transferase) (EDTXS4)
   KDO(2)-lipid IV(A) with palmitoleoyl + Myristoyl-ACP (n-C14:0ACP) -> Acyl carrier protein + Cold adapted KDO(2)-lipid (A)  (cytosol)

12. Lipid (cold) A transport via ABC system (periplasm) (LIPACabcpp)
   ATP [cytosol] + H2O [cytosol] + Cold adapted KDO(2)-lipid (A) [cytosol] -> ADP [cytosol] + H+ [cytosol] + Phosphate [cytosol] + Cold adapted KDO(2)-lipid (A) [periplasm]
   Genes: WP_011183617.1

13. Cold lipid A transport via vector (periplasm to extracellular) (CLIPAtex)
   Cold adapted KDO(2)-lipid (A) [periplasm] -> Cold adapted KDO(2)-lipid (A) [extracellular space]

14. UDP-sugar hydrolase (USHD), EC 3.6.1.54
   H2O + UDP-2,3-bis(3-hydroxytetradecanoyl)glucosamine -> 2 H+ + 2,3-Bis(3-hydroxytetradecanoyl)-beta-D-glucosaminyl 1-phosphate + UMP  (cytosol)